Ubiquinone synthesis in Homo sapiens
Subsystem of blankName (saracardoso/Metabolic_Models), a genome-scale metabolic model of Homo sapiens. It holds 10 reactions and 3 genes.

1. 3- (4-Hydroxyphenyl-)Lactate Formation
   4-hydroxyphenylpyruvate + H+ + NADH → NAD+ + 4-hydroxyphenyllactate  (mitochondria)
   Evidence: PMID 11583838, 12232327
   MetaNetX MNXR94842 Closed in the default model.

2. 4-Hydroxycinnamate Formation
   4-hydroxyphenyllactate → H2O + 4-coumarate  (mitochondria)
   Evidence: PMID 11583838, 12232327
   MetaNetX MNXR104661 Closed in the default model.

3. P-Coumaroyl Coenzyme A Formation, EC 6.2.1.12
   ATP + CoA + 4-coumarate → AMP + PPi + 4-coumaroyl-CoA  (mitochondria)
   Evidence: PMID 11583838, 12232327
   MetaNetX MNXR94998 Closed in the default model.

4. 4-Hydroxybenzoyl Coenzyme A Formation
   CoA + H2O + NAD+ + 4-coumaroyl-CoA → acetyl-CoA + H+ + NADH + 4-hydroxybenzoyl-CoA  (mitochondria)
   Evidence: PMID 11583838, 12232327
   MetaNetX MNXR95010 Closed in the default model.

5. 4-Hydroxybenzoate Formation
   H2O + 4-hydroxybenzoyl-CoA → 4-hydroxybenzoate + CoA + H+  (mitochondria)
   Evidence: PMID 11583838, 12232327
   Rhea 11949, 11948; MetaNetX MNXR95011 Closed in the default model.

6. Hydroxylation of 3-Decaprenyl-4-Hydroxybenzoate (NADH)
   3-decaprenyl-4-hydroxybenzoate + H+ + NADH + O2 → 3,4-dihydroxy-5-all-trans-decaprenylbenzoate + H2O + NAD+  (mitochondria)
   Evidence: PMID 11051212
   MetaNetX MNXR94864

7. Ubiquinone Biosynthesis Monooxgenase Coq6
   2-methoxy-6-(all-trans-decaprenyl)phenol + O2 → H2O + 2-Decaprenyl-6-Methoxy-1,4-Benzoquinone  (mitochondria)
   Genes: COQ6
   Evidence: PMID 11051212, 1965190, 7380842
   MetaNetX MNXR96852

8. Ubiquinone Biosynthesis Methyltransferase Coq5
   SAM + 2-Decaprenyl-6-Methoxy-1,4-Benzoquinone → H+ + SAH + 2-Decaprenyl-6-Methoxy-3-Methyl-1,4-Benzoquinone  (mitochondria)
   Evidence: PMID 10777520, 1965190, 7380842
   MetaNetX MNXR96851

9. Ubiquinone Biosynthesis Coq7, EC 3.1.1.1
   H+ + NADPH + O2 + 2-Decaprenyl-6-Methoxy-3-Methyl-1,4-Benzoquinone → H2O + NADP+ + 2-Decaprenyl-5-Hydroxy-6-Methoxy-3-Methyl-1,4-Benzoquinone  (mitochondria)
   Genes: COQ7
   Evidence: PMID 11051212, 1965190, 7380842
   MetaNetX MNXR96853

10. Methyltransferase Coq3
   SAM + 2-Decaprenyl-5-Hydroxy-6-Methoxy-3-Methyl-1,4-Benzoquinone → H+ + SAH + ubiquinone  (mitochondria)
   Genes: COQ3
   Evidence: PMID 10777520, 11051212, 1965190, 7380842
   MetaNetX MNXR96850